bin27_SPAdes_re-assembly_contigs.fa_assembly.RAST.mdl (vicru93/Community-scale-metabolic-modelling-in-AD): Exchange and demand reactions
Organism: an organism or community that the file does not name
67 reactions.

Boundary reactions, extracellular space, both ways: Pb; S-Adenosyl-L-methionine; Citrate; Enterobactin; Cbl; Fe(III)dicitrate; Oxalate; Cys-Gly; Methanol; Hg2+; Tetrathionate; H2S2O3; Methane; Cu2+; AMP; Formate; GMP; K+; Mg; H2; H+; Co2+; O2; CO2; L-Tryptophan; Pyruvate; Succinate; Spermidine; Vitamin B12; Ala-Ala; Na+; Mn2+; L-Lysine; Putrescine; Fumarate; H2O; Zn2+; Gly-Cys; L-Leucine; Cl-; Fe-enterochlin; Acetaldehyde; (R)-1,2-Propanediol; Sulfite; Molybdate; Folate; CoA; Nitrite; L-Serine; Ni2+; Cd2+; Phosphate; Acetate; L-Valine; Fe2+; PAN; L-Tyrosine; L-Proline; D-Lactate; fe3; L-Isoleucine; NH3; N2; GSH; Calomide.
Boundary reactions, cytosol, leaves the system: Biomass; glycogen(n-1).